Path2Models BMID000000142158: Novobiocin biosynthesis
Organism: Meiothermus ruber (strain ATCC 35948 / DSM 1279 / VKM B-1258 / 21)
2 reactions and 1 gene.
The model assigns no subsystems; reactions are grouped by the KEGG pathway of their KEGG reaction, so a group may be only a fragment of its pathway. Arrows are two-way because the pipeline did not curate directions.

- prephenate + NAD(+) <-> NADH(2-) + CO(2) + 3-(4-hydroxyphenyl)pyruvate in the intracellular. Prephenate:NAD+ oxidoreductase(decarboxylating) (EC 1.3.1.12, 1.3.1.43, 1.3.1.52), encoded by MetaCyc_GI6U_2147_MONOMER.
- 2-oxoglutarate + L-tyrosine zwitterion <-> 3-(4-hydroxyphenyl)pyruvate + L-glutamate in the intracellular. L-tyrosine:2-oxoglutarate aminotransferase (EC 2.6.1.1, 2.6.1.5, 2.6.1.57, 2.6.1.9), no gene assigned.